Cysteine Metabolism in Escherichia coli O104 H4 str 2011C 3493
Subsystem of EMBL GEMs Escherichia coli O104 H4 str 2011C 3493, a genome-scale metabolic model of Escherichia coli O104 H4 str 2011C 3493. It holds 13 reactions and 34 genes.
The model file names no subsystems; reactions are grouped by the subsystem or pathway that their identifiers have in BiGG, VMH, KEGG or MetaCyc, so a group may be only a fragment of its pathway.

1. Alanyl aminopeptidase (cys-gly), EC 3.4.13.18
   Cys-Gly + H2O => L-Cysteine + Glycine  (cytosol)
   Genes: YP_006778061.1 or YP_006778068.1 or YP_006780010.1 or YP_006780722.1 or YP_006781125.1

2. Cysteine Desulfhydrase, EC 4.4.1.8
   L-Cysteine + H2O => Hydrogen sulfide + Ammonium + Pyruvate  (cytosol)
   Genes: YP_006777508.1 or YP_006781705.1

3. Cysteine synthase, EC 2.5.1.65
   O-Acetyl-L-serine + Hydrogen sulfide => Acetate + L-Cysteine + H+  (cytosol)
   Genes: YP_006778168.1 or YP_006778174.1

4. Cysteine desulfurase
   L-Cysteine => L-Alanine + Sulfur  (cytosol)
   Genes: YP_006778061.1

5. D-cysteine desulfhydrase, EC 4.4.1.15
   D-Cysteine + H2O => Hydrogen sulfide + Ammonium + Pyruvate  (cytosol)
   Genes: YP_006778700.1 or YP_006778702.1

6. Sulfate adenyltransferase, EC 2.7.7.4
   ATP + GTP + H2O + Sulfate => Adenosine 5'-phosphosulfate + GDP + Phosphate + Diphosphate  (cytosol)
   Genes: YP_006777205.1 or (YP_006777866.1 and YP_006777867.1) or (YP_006777866.1 and YP_006780999.1)

7. Adenylyl-sulfate kinase, EC 2.7.1.25
   Adenosine 5'-phosphosulfate + ATP => ADP + H+ + 3'-Phosphoadenylyl sulfate  (cytosol)
   Genes: YP_006777868.1 or YP_006778528.1

8. Phosphoadenylyl-sulfate reductase (thioredoxin), EC 1.8.4.8
   3'-Phosphoadenylyl sulfate + Reduced thioredoxin => 2 H+ + Adenosine 3',5'-bisphosphate + Sulfite + Oxidized thioredoxin  (cytosol)
   Genes: YP_006777854.1 or YP_006779808.1 or YP_006780477.1 or (YP_006777854.1 and YP_006778006.1) or (YP_006777854.1 and YP_006780477.1) or (YP_006777854.1 and YP_006781639.1)

9. 3',5'-bisphosphate nucleotidase, EC 3.1.3.7
   H2O + Adenosine 3',5'-bisphosphate => AMP + Phosphate  (cytosol)
   Genes: YP_006781168.1

10. Sulfite reductase  NADPH2, EC 1.8.1.2
   5 H+ + 3 Nicotinamide adenine dinucleotide phosphate - reduced + Sulfite => 3 H2O + Hydrogen sulfide + 3 Nicotinamide adenine dinucleotide phosphate  (cytosol)
   Genes: YP_006781668.1 or (YP_006777852.1 and YP_006777853.1)

11. Phosphoadenylyl-sulfate reductase (glutaredoxin), EC 1.8.4.8
   Glutaredoxin (reduced) + 3'-Phosphoadenylyl sulfate => Glutaredoxin (oxidized) + 2 H+ + Adenosine 3',5'-bisphosphate + Sulfite  (cytosol)
   Genes: YP_006777854.1 or (YP_006776891.1 and YP_006777854.1) or (YP_006777854.1 and YP_006779083.1) or (YP_006777854.1 and YP_006779727.1) or (YP_006777854.1 and YP_006780094.1)

12. Serine O-acetyltransferase, EC 2.3.1.30
   Acetyl-CoA + L-Serine <=> O-Acetyl-L-serine + Coenzyme A  (cytosol)
   Genes: YP_006776894.1 or YP_006778548.1 or YP_006778987.1

13. O-acetyl-L-serine sulfhydrylase, EC 2.5.1.47
   O-Acetyl-L-serine + Thiosulfate => Acetate + S-Sulfo-L-cysteine  (cytosol)
   Genes: YP_006778168.1 or YP_006778681.1